Path2Models BMID000000142389: Fatty acid degradation
Organism: Arthrospira platensis (strain NIES-39 / IAM M-135)
4 reactions and 5 genes.
The model assigns no subsystems; reactions are grouped by the KEGG pathway of their KEGG reaction, so a group may be only a fragment of its pathway. Arrows are two-way because the pipeline did not curate directions.

1. butanoyl-CoA:acetyl-CoA C-butanoyltransferase (MNXR343_i), EC 2.3.1.155, 2.3.1.16, 2.3.1.9
   CoA + 3-oxohexanoyl-CoA <=> acetyl-CoA(4-) + butanoyl-CoA  (intracellular)
   Genes: NIES39_L00350
   KEGG R01177

2. Acetyl-CoA:acetyl-CoA C-acetyltransferase (MNXR341_i), EC 2.3.1.16, 2.3.1.9
   CoA + acetoacetyl-CoA(4-) <=> 2 acetyl-CoA(4-)  (intracellular)
   Genes: NIES39_L00350
   KEGG R00238

3. primary_alcohol:NAD+ oxidoreductase (MNXR5765_i), EC 1.1.1.1, 1.1.1.71
   H(+) + NADH(2-) + aldehyde <=> NAD(+) + a primary alcohol  (intracellular)
   Genes: NIES39_L00830 or NIES39_M01990 or NIES39_M02460
   KEGG R00623, R07326

4. Palmitate:CoA ligase (AMP-forming) (MNXR2003_i), EC 6.2.1.12, 6.2.1.3
   diphosphate(3-) + AMP + palmitoyl-CoA <=> palmitate + CoA + ATP  (intracellular)
   Genes: NIES39_B00660
   KEGG R01280

Genes: NIES39_L00350, NIES39_L00830, NIES39_M01990, NIES39_M02460, NIES39_B00660